KBase model GCF_000144625.1: Reactions with no subsystem (part 1 of 2)
Organism: [Clostridium] saccharolyticum WM1
216 reactions and 201 genes.

1. FACOAL160(ISO), EC 6.2.1.3
   ATP + CoA + fa6 -> PPi + AMP + fa6coa  (cytosol)
   Genes: CLOSA_RS15060 and CLOSA_RS19765 and CLOSA_RS13180

2. isohexadecanoyl-1-acylglycerol-3-phosphate O-acyltransferase, EC 2.3.1.51
   fa6coa + 1-isohexadecanoyl-sn-glycerol 3-phosphate -> CoA + H+ + 1,2-diisohexadecanoyl-sn-glycerol 3-phosphate  (cytosol)
   Genes: CLOSA_RS02330 and CLOSA_RS00080

3. isohexadecanoyl-phosphatidate cytidylyltransferase, EC 2.7.7.41
   CTP + 1,2-diisohexadecanoyl-sn-glycerol 3-phosphate <-> PPi + H+ + CDP-1,2-diisohexadecanoylglycerol  (cytosol)
   Genes: CLOSA_RS09380

4. isohexadecanoyl-CDPdiacylglycerol:sn-glycerol-3-phosphate 3-phosphatidyltransferase, EC 2.7.8.5
   Glycerol-3-phosphate + CDP-1,2-diisohexadecanoylglycerol <-> CMP + Diisohexadecanoylphosphatidylglycerophosphate  (cytosol)
   Genes: CLOSA_RS09870

5. isohexadecanoyl-Phosphatidylglycerophosphate phosphohydrolase, EC 3.1.3.27
   H2O + Diisohexadecanoylphosphatidylglycerophosphate -> Phosphate + H+ + Diisohexadecanoylphosphatidylglycerol  (cytosol)
   Genes: CLOSA_RS10915

6. isohexadecanoyl-cardiolipin synthase
   2 Diisohexadecanoylphosphatidylglycerol <-> Glycerol + Isohexadecanoylcardiolipin (B. subtilis)  (cytosol)
   Genes: CLOSA_RS08655 and CLOSA_RS02320

7. stearoyl-cardiolipin synthase
   2 Phosphatidylglycerol dioctadecanoyl <-> Glycerol + Stearoylcardiolipin (B. subtilis)  (cytosol)
   Genes: CLOSA_RS08655 and CLOSA_RS02320

8. isoheptadecanoyl-cardiolipin synthase
   2 Diisoheptadecanoylphosphatidylglycerol <-> Glycerol + Isoheptadecanoylcardiolipin (B. subtilis)  (cytosol)
   Genes: CLOSA_RS08655 and CLOSA_RS02320

9. anteisoheptadecanoyl-cardiolipin synthase
   2 Dianteisoheptadecanoylphosphatidylglycerol <-> Glycerol + Anteisoheptadecanoylcardiolipin (B. subtilis)  (cytosol)
   Genes: CLOSA_RS02320 and CLOSA_RS08655

10. myristoyl-cardiolipin synthase
   2 Phosphatidylglycerol ditetradecanoyl <-> Glycerol + Myristoylcardiolipin (B. subtilis)  (cytosol)
   Genes: CLOSA_RS02320 and CLOSA_RS08655

11. isopentadecanoyl-cardiolipin synthase
   2 Diisopentadecanoylphosphatidylglycerol <-> Glycerol + Isopentadecanoylcardiolipin (B. subtilis)  (cytosol)
   Genes: CLOSA_RS02320 and CLOSA_RS08655

12. palmitoyl-cardiolipin synthase
   2 Phosphatidylglycerol dihexadecanoyl <-> Glycerol + Palmitoylcardiolipin (B. subtilis)  (cytosol)
   Genes: CLOSA_RS08655 and CLOSA_RS02320

13. isotetradecanoyl-cardiolipin synthase
   2 Diisotetradecanoylphosphatidylglycerol <-> Glycerol + Isotetradecanoylcardiolipin (B. subtilis)  (cytosol)
   Genes: CLOSA_RS08655 and CLOSA_RS02320

14. anteisopentadecanoyl-cardiolipin synthase
   2 Dianteisopentadecanoylphosphatidylglycerol <-> Glycerol + Anteisopentadecanoylcardiolipin (B. subtilis)  (cytosol)
   Genes: CLOSA_RS08655 and CLOSA_RS02320

15. GramPositiveBiomass auto biomass
   41.2914 ATP + 0.00793966 NAD + 0.00793966 NADP + 0.00793966 CoA + 0.00793966 FAD + 0.00793966 Pyridoxal phosphate + 0.00793966 S-Adenosyl-L-methionine + 0.261005 L-Glutamate + 0.00793966 Heme + 0.00793966 Mn2+ + 0.409331 Glycine + 0.00793966 Zn2+ + 0.267561 L-Alanine + 0.0424026 GTP + 0.323695 L-Lysine + 0.148326 L-Aspartate + 0.00793966 GSH + 0.00793966 Sulfate + 0.193398 L-Arginine + 0.0261242 CTP + 0.261005 L-Glutamine + 0.216753 L-Serine + 0.00793966 TPP + 0.00793966 Cu2+ + 0.113498 L-Methionine + 0.0282247 UTP + 0.00793966 Ca2+ + 0.0544956 L-Tryptophan + 0.176189 L-Phenylalanine + 41.257 H+ + 0.11104 L-Tyrosine + 0.056954 L-Cysteine + 0.00793966 Tetrahydrofolate + 0.00793966 Cl- + 0.34746 L-Leucine + 0.0147811 dATP + 0.00793966 Putrescine + 0.0819482 L-Histidine + 0.161028 L-Proline + 0.148326 L-Asparagine + 0.00793966 Co2+ + 0.307716 L-Valine + 0.186842 L-Threonine + 0.00793966 Calomide + 0.00793966 10-Formyltetrahydrofolate + 0.00793966 K+ + 0.00793966 Riboflavin + 0.0120936 dGTP + 0.00793966 Mg + 0.00793966 Spermidine + 0.270429 L-Isoleucine + 0.00793966 5-Methyltetrahydrofolate + 0.0120936 dCTP + 0.0147811 TTP + 0.00793966 Siroheme + 0.00180606 Bactoprenyl diphosphate + 0.00793966 Fe2+ + 0.00793966 fe3 + 0.00180606 tcam + 0.00793966 ACP + 0.00793966 2-Demethylmenaquinone 8 + 0.00793966 Menaquinone 8 + 0.00858713 phosphatidylethanolamine dioctadecanoyl + 0.00858713 Phosphatidylglycerol dioctadecanoyl + 0.00793966 Ubiquinone-8 + 0.00180606 Peptidoglycan polymer (n subunits) + 0.00180606 glycerol teichoic acid (n=45), linked, unsubstituted + 0.00180606 glycerol teichoic acid (n=45), linked, D-ala substituted + 0.00180606 glycerol teichoic acid (n=45), linked, glucose substituted + 0.00858713 Diisoheptadecanoylphosphatidylethanolamine + 0.00858713 Dianteisoheptadecanoylphosphatidylethanolamine + 0.00858713 Diisoheptadecanoylphosphatidylglycerol + 0.00858713 Dianteisoheptadecanoylphosphatidylglycerol + 0.00180606 Stearoyllipoteichoic acid (n=24), linked, unsubstituted + 0.00180606 Isoheptadecanoyllipoteichoic acid (n=24), linked, unsubstituted + 0.00180606 Anteisoheptadecanoyllipoteichoic acid (n=24), linked, unsubstituted + 0.00180606 Stearoyllipoteichoic acid (n=24), linked, glucose substituted + 0.00180606 Isoheptadecanoyllipoteichoic acid (n=24), linked, glucose substituted + 0.00180606 Anteisoheptadecanoyllipoteichoic acid (n=24), linked, glucose substituted + 0.00180606 Stearoyllipoteichoic acid (n=24), linked, N-acetyl-D-glucosamine + 0.00180606 Isoheptadecanoyllipoteichoic acid (n=24), linked, N-acetyl-D-glucosamine + 0.00180606 Anteisoheptadecanoyllipoteichoic acid (n=24), linked, N-acetyl-D-glucosamine + 0.00180606 Stearoyllipoteichoic acid (n=24), linked, D-alanine substituted + 0.00180606 Isoheptadecanoyllipoteichoic acid (n=24), linked, D-alanine substituted + 0.00180606 Anteisoheptadecanoyllipoteichoic acid (n=24), linked, D-alanine substituted + 0.00858713 Stearoylcardiolipin (B. subtilis) + 0.00858713 Isoheptadecanoylcardiolipin (B. subtilis) + 0.00858713 Anteisoheptadecanoylcardiolipin (B. subtilis) + Protein biosynthesis + DNA replication + RNA transcription -> 45.354 H2O + 41.257 ADP + 41.2491 Phosphate + 0.184896 PPi + 0.00793966 Dimethylbenzimidazole + 0.00793966 Cobinamide + Biomass + 0.00793966 apo-ACP + 0.00722423 Peptidoglycan polymer (n-1 subunits)  (cytosol)

16. Teichoic acid (glucose substituted) export, EC 3.6.3.40
   Prenol-45n teichoic acid-glucose substituted + Peptidoglycan polymer (n-1 subunits) <-> H+ + Undecaprenylphosphate + glycerol teichoic acid (n=45), linked, glucose substituted  (cytosol)
   Genes: CLOSA_RS19140 and CLOSA_RS02795 and CLOSA_RS19135

17. Teichoic acid (unsubstituted) export, EC 3.6.3.40
   Prenol-45n teichoic acid + Peptidoglycan polymer (n-1 subunits) <-> H+ + Undecaprenylphosphate + glycerol teichoic acid (n=45), linked, unsubstituted  (cytosol)
   Genes: CLOSA_RS19140 and CLOSA_RS02795 and CLOSA_RS19135

18. Teichoic acid (D-alanine substituted) export, EC 3.6.3.40
   Prenol-45n teichoic acid-alanine substituted + Peptidoglycan polymer (n-1 subunits) <-> H+ + Undecaprenylphosphate + glycerol teichoic acid (n=45), linked, D-ala substituted  (cytosol)
   Genes: CLOSA_RS19140 and CLOSA_RS02795 and CLOSA_RS19135

19. Peptidoglycan subunit synthesis
   Undecaprenyl-diphospho-N-acetylmuramoyl--N-acetylglucosamine-L-ala-D-glu-meso-2-6-diaminopimeloyl-D-ala-D-ala + Peptidoglycan polymer (n-1 subunits) <-> Bactoprenyl diphosphate + Peptidoglycan polymer (n subunits)  (cytosol)
   Genes: CLOSA_RS06670 and CLOSA_RS15350

20. isohexadecanoyl-glycerol-3-phosphate O-acyltransferase, EC 2.3.1.15
   Glycerol-3-phosphate + fa6coa -> CoA + 1-isohexadecanoyl-sn-glycerol 3-phosphate  (cytosol)
   Genes: CLOSA_RS09700 and CLOSA_RS10580

21. 14-methyl-pentadecanoyl-ACP:[acyl-carrier-protein] transferase, EC 2.3.1.0
   CoA + 2 H+ + 14-methyl-pentadecanoyl-ACP <-> fa6coa + ACP  (cytosol)
   Genes: CLOSA_RS00220

22. [Acyl-carrier-protein] acetyltransferase
   CoA + Myristoyl-ACP <-> Myristoyl-CoA + ACP  (cytosol)
   Genes: CLOSA_RS00220

23. myristoyl-glycerol-3-phosphate O-acyltransferase, EC 2.3.1.15
   Glycerol-3-phosphate + Myristoyl-CoA -> CoA + 1-tetradecanoyl-sn-glycerol 3-phosphate  (cytosol)
   Genes: CLOSA_RS09700 and CLOSA_RS10580

24. myristoyl-1-acylglycerol-3-phosphate O-acyltransferase, EC 2.3.1.51
   H+ + Myristoyl-CoA + 1-tetradecanoyl-sn-glycerol 3-phosphate -> CoA + 1,2-ditetradecanoyl-sn-glycerol 3-phosphate  (cytosol)
   Genes: CLOSA_RS02330 and CLOSA_RS00080

25. stearyl-ACP:[acyl-carrier-protein] transferase, EC 2.3.1.3
   CoA + H+ + Octodecanoyl-ACP <-> strcoa + ACP  (cytosol)
   Genes: CLOSA_RS00220

26. stearoyl-1-acylglycerol-3-phosphate O-acyltransferase, EC 2.3.1.51
   H+ + strcoa + 1-octadecanoyl-sn-glycerol 3-phosphate -> CoA + 1,2-dioctadecanoyl-sn-glycerol 3-phosphate  (cytosol)
   Genes: CLOSA_RS02330 and CLOSA_RS00080

27. 13-methyl-tetra-decanoyl-ACP:[acyl-carrier-protein] transferase, EC 2.3.1.0
   CoA + 2 H+ + 13-methyl-tetra-decanoyl-ACP <-> fa3coa + ACP  (cytosol)
   Genes: CLOSA_RS00220

28. isopentadecanoyl-glycerol-3-phosphate O-acyltransferase, EC 2.3.1.15
   Glycerol-3-phosphate + fa3coa -> CoA + 1-isopentadecanoyl-sn-glycerol 3-phosphate  (cytosol)
   Genes: CLOSA_RS09700 and CLOSA_RS10580

29. isopentadecanoyl-1-acylglycerol-3-phosphate O-acyltransferase, EC 2.3.1.51
   fa3coa + 1-isopentadecanoyl-sn-glycerol 3-phosphate -> CoA + H+ + 1,2-diisopentadecanoyl-sn-glycerol 3-phosphate  (cytosol)
   Genes: CLOSA_RS02330 and CLOSA_RS00080

30. isopentadecanoyl-phosphatidate cytidylyltransferase, EC 2.7.7.41
   CTP + 1,2-diisopentadecanoyl-sn-glycerol 3-phosphate <-> PPi + H+ + CDP-1,2-diisopentadecanoylglycerol  (cytosol)
   Genes: CLOSA_RS09380

31. isopentadecanoyl-CDPdiacylglycerol:sn-glycerol-3-phosphate 3-phosphatidyltransferase, EC 2.7.8.5
   Glycerol-3-phosphate + CDP-1,2-diisopentadecanoylglycerol <-> CMP + Diisopentadecanoylphosphatidylglycerophosphate  (cytosol)
   Genes: CLOSA_RS09870

32. isopentadecanoyl-Phosphatidylglycerophosphate phosphohydrolase, EC 3.1.3.27
   H2O + Diisopentadecanoylphosphatidylglycerophosphate -> Phosphate + H+ + Diisopentadecanoylphosphatidylglycerol  (cytosol)
   Genes: CLOSA_RS10915

33. 2-methylbutanoyl-CoA:[acyl-carrier-protein] transferase, EC 2.3.1.0
   2-Methylbutyryl-CoA + ACP <-> CoA + H+ + 2-methylbutyryl-ACP  (cytosol)
   Genes: CLOSA_RS00220

34. 4-methyl-3-oxo-hexanoyl-ACP:malonyl-[acyl-carrier-protein] C-acyltransferase (decarboxylating), EC 2.3.1.0
   Malonyl-acyl-carrierprotein- + 2-methylbutyryl-ACP -> CO2 + ACP + 4-methyl-3-oxo-hexanoyl-ACP  (cytosol)
   Genes: CLOSA_RS00230 and CLOSA_RS00205

35. 2-methylpropionyl-CoA:[acyl-carrier-protein] transferase, EC 2.3.1.0
   Isobutyryl-CoA + ACP <-> CoA + H+ + isobutyryl-ACP  (cytosol)
   Genes: CLOSA_RS00220

36. 2-methylpropionyl-ACP:malonyl-[acyl-carrier-protein] C-acyltransferase (decarboxylating), EC 2.3.1.0
   Malonyl-acyl-carrierprotein- + isobutyryl-ACP -> CO2 + ACP + 4-methyl-3-oxo-pentanoyl-ACP  (cytosol)
   Genes: CLOSA_RS00230 and CLOSA_RS00205

37. 14-methyl-hexa-decanoyl-ACP:[acyl-carrier-protein] transferase, EC 2.3.1.0
   CoA + 2 H+ + 14-methyl-hexa-decanoyl-ACP <-> fa12coa + ACP  (cytosol)
   Genes: CLOSA_RS00220

38. anteisoheptadecanoyl-1-acylglycerol-3-phosphate O-acyltransferase, EC 2.3.1.51
   fa12coa + 1-anteisoheptadecanoyl-sn-glycerol 3-phosphate -> CoA + H+ + 1,2-dianteisoheptadecanoyl-sn-glycerol 3-phosphate  (cytosol)
   Genes: CLOSA_RS02330 and CLOSA_RS00080

39. anteisoheptadecanoyl-phosphatidate cytidylyltransferase, EC 2.7.7.41
   CTP + 1,2-dianteisoheptadecanoyl-sn-glycerol 3-phosphate <-> PPi + H+ + CDP-1,2-dianteisoheptadecanoylglycerol  (cytosol)
   Genes: CLOSA_RS09380

40. anteisoheptadecanoyl-CDPdiacylglycerol:sn-glycerol-3-phosphate 3-phosphatidyltransferase, EC 2.7.8.5
   Glycerol-3-phosphate + CDP-1,2-dianteisoheptadecanoylglycerol <-> CMP + Dianteisoheptadecanoylphosphatidylglycerophosphate  (cytosol)
   Genes: CLOSA_RS09870

41. anteisoheptadecanoyl-Phosphatidylglycerophosphate phosphohydrolase, EC 3.1.3.27
   H2O + Dianteisoheptadecanoylphosphatidylglycerophosphate -> Phosphate + H+ + Dianteisoheptadecanoylphosphatidylglycerol  (cytosol)
   Genes: CLOSA_RS10915

42. anteisoheptadecanoyl-CDPdiacylglycerol-serine O-phosphatidyltransferase, EC 2.7.8.8
   L-Serine + CDP-1,2-dianteisoheptadecanoylglycerol -> CMP + 2 H+ + Dianteisoheptadecanoylphosphatidylserine  (cytosol)

43. anteisoheptadecanoyl-phosphatidylserine decarboxylase, EC 4.1.1.65
   2 H+ + Dianteisoheptadecanoylphosphatidylserine -> CO2 + Dianteisoheptadecanoylphosphatidylethanolamine  (cytosol)

44. anteisoheptadecanoyl-phosphatidic acid phosphatase, EC 3.1.3.4
   H2O + 1,2-dianteisoheptadecanoyl-sn-glycerol 3-phosphate -> Phosphate + H+ + 1,2-Dianteisoheptadecanoyl-sn-glycerol  (cytosol)

45. anteisoheptadecanoyl-UDP-glucosyltransferase (monoglucosyl)
   UDP-glucose + 1,2-Dianteisoheptadecanoyl-sn-glycerol -> UDP + Monoglucosyl-1,2 dianteisoheptadecanoylglycerol  (cytosol)

46. anteisoheptadecanoyl-UDP-glucosyltransferase (diglucosyl)
   UDP-glucose + Monoglucosyl-1,2 dianteisoheptadecanoylglycerol -> UDP + Diglucosyl-1,2 dianteisoheptadecanoylglycerol  (cytosol)

47. anteisoheptadecanoyl-lipoteichoic acid synthesis (n=24), linked, unsubstituted, EC 2.7.8.12
   24 CDPglycerol + Diglucosyl-1,2 dianteisoheptadecanoylglycerol -> 24 CMP + 24 H+ + Anteisoheptadecanoyllipoteichoic acid (n=24), linked, unsubstituted  (cytosol)

48. anteisoheptadecanoyl-lipoteichoic acid synthesis (n=24), linked, N-acetylglucosamine substituted, EC 2.7.8.-
   24 UDP-N-acetylglucosamine + Anteisoheptadecanoyllipoteichoic acid (n=24), linked, unsubstituted -> 24 UDP + Anteisoheptadecanoyllipoteichoic acid (n=24), linked, N-acetyl-D-glucosamine  (cytosol)

49. anteisoheptadecanoyl-lipoteichoic acid synthesis (n=24), unlinked, D-alanine substituted
   24 ATP + 24 D-Alanine + Anteisoheptadecanoyllipoteichoic acid (n=24), linked, unsubstituted -> 24 PPi + 24 AMP + 48 H+ + Anteisoheptadecanoyllipoteichoic acid (n=24), linked, D-alanine substituted  (cytosol)

50. anteisoheptadecanoyl-lipoteichoic acid synthesis (n=24), linked, glucose substituted, EC 2.4.1.52
   24 UDP-glucose + Anteisoheptadecanoyllipoteichoic acid (n=24), linked, unsubstituted -> 24 UDP + Anteisoheptadecanoyllipoteichoic acid (n=24), linked, glucose substituted  (cytosol)

51. anteisoheptadecanoyl-glycerol-3-phosphate O-acyltransferase, EC 2.3.1.15
   Glycerol-3-phosphate + fa12coa -> CoA + 1-anteisoheptadecanoyl-sn-glycerol 3-phosphate  (cytosol)
   Genes: CLOSA_RS09700 and CLOSA_RS10580

52. 12-methyl-tetra-decanoyl-ACP:[acyl-carrier-protein] transferase, EC 2.3.1.0
   CoA + 2 H+ + 12-methyl-tetra-decanoyl-ACP <-> fa4coa + ACP  (cytosol)
   Genes: CLOSA_RS00220

53. anteisopentadecanoyl-glycerol-3-phosphate O-acyltransferase, EC 2.3.1.15
   Glycerol-3-phosphate + fa4coa -> CoA + 1-anteisopentadecanoyl-sn-glycerol 3-phosphate  (cytosol)
   Genes: CLOSA_RS09700 and CLOSA_RS10580

54. anteisopentadecanoyl-1-acylglycerol-3-phosphate O-acyltransferase, EC 2.3.1.51
   fa4coa + 1-anteisopentadecanoyl-sn-glycerol 3-phosphate -> CoA + H+ + 1,2-dianteisopentadecanoyl-sn-glycerol 3-phosphate  (cytosol)
   Genes: CLOSA_RS02330 and CLOSA_RS00080

55. anteisopentadecanoyl-phosphatidate cytidylyltransferase, EC 2.7.7.41
   CTP + 1,2-dianteisopentadecanoyl-sn-glycerol 3-phosphate <-> PPi + H+ + CDP-1,2-dianteisopentadecanoylglycerol  (cytosol)
   Genes: CLOSA_RS09380

56. anteisopentadecanoyl-CDPdiacylglycerol:sn-glycerol-3-phosphate 3-phosphatidyltransferase, EC 2.7.8.5
   Glycerol-3-phosphate + CDP-1,2-dianteisopentadecanoylglycerol <-> CMP + Dianteisopentadecanoylphosphatidylglycerophosphate  (cytosol)
   Genes: CLOSA_RS09870

57. anteisopentadecanoyl-Phosphatidylglycerophosphate phosphohydrolase, EC 3.1.3.27
   H2O + Dianteisopentadecanoylphosphatidylglycerophosphate -> Phosphate + H+ + Dianteisopentadecanoylphosphatidylglycerol  (cytosol)
   Genes: CLOSA_RS10915

58. 12-methyl-tridecanoyl-ACP:[acyl-carrier-protein] transferase, EC 2.3.1.0
   CoA + 2 H+ + 12-methyl-tridecanoyl-ACP <-> fa1coa + ACP  (cytosol)
   Genes: CLOSA_RS00220

59. isotetradecanoyl-1-acylglycerol-3-phosphate O-acyltransferase, EC 2.3.1.51
   fa1coa + 1-isotetradecanoyl-sn-glycerol 3-phosphate -> CoA + H+ + 1,2-diisotetradecanoyl-sn-glycerol 3-phosphate  (cytosol)
   Genes: CLOSA_RS02330 and CLOSA_RS00080

60. isotetradecanoyl-phosphatidate cytidylyltransferase, EC 2.7.7.41
   CTP + 1,2-diisotetradecanoyl-sn-glycerol 3-phosphate <-> PPi + H+ + CDP-1,2-diisotetradecanoylglycerol  (cytosol)
   Genes: CLOSA_RS09380

61. isotetradecanoyl-CDPdiacylglycerol:sn-glycerol-3-phosphate 3-phosphatidyltransferase, EC 2.7.8.5
   Glycerol-3-phosphate + CDP-1,2-diisotetradecanoylglycerol <-> CMP + Diisotetradecanoylphosphatidylglycerophosphate  (cytosol)
   Genes: CLOSA_RS09870

62. isotetradecanoyl-Phosphatidylglycerophosphate phosphohydrolase, EC 3.1.3.27
   H2O + Diisotetradecanoylphosphatidylglycerophosphate -> Phosphate + H+ + Diisotetradecanoylphosphatidylglycerol  (cytosol)
   Genes: CLOSA_RS10915

63. isotetradecanoyl-glycerol-3-phosphate O-acyltransferase, EC 2.3.1.15
   Glycerol-3-phosphate + fa1coa -> CoA + 1-isotetradecanoyl-sn-glycerol 3-phosphate  (cytosol)
   Genes: CLOSA_RS09700 and CLOSA_RS10580

64. 15-methyl-hexa-decanoyl-ACP:[acyl-carrier-protein] transferase, EC 2.3.1.0
   CoA + 2 H+ + 15-methyl-hexa-decanoyl-ACP <-> fa11coa + ACP  (cytosol)
   Genes: CLOSA_RS00220

65. isoheptadecanoyl-glycerol-3-phosphate O-acyltransferase, EC 2.3.1.15
   Glycerol-3-phosphate + fa11coa -> CoA + 1-isoheptadecanoyl-sn-glycerol 3-phosphate  (cytosol)
   Genes: CLOSA_RS09700 and CLOSA_RS10580

66. isoheptadecanoyl-1-acylglycerol-3-phosphate O-acyltransferase, EC 2.3.1.51
   fa11coa + 1-isoheptadecanoyl-sn-glycerol 3-phosphate -> CoA + H+ + 1,2-diisoheptadecanoyl-sn-glycerol 3-phosphate  (cytosol)
   Genes: CLOSA_RS02330 and CLOSA_RS00080

67. isoheptadecanoyl-phosphatidate cytidylyltransferase, EC 2.7.7.41
   CTP + 1,2-diisoheptadecanoyl-sn-glycerol 3-phosphate <-> PPi + H+ + CDP-1,2-diisoheptadecanoylglycerol  (cytosol)
   Genes: CLOSA_RS09380

68. isoheptadecanoyl-CDPdiacylglycerol:sn-glycerol-3-phosphate 3-phosphatidyltransferase, EC 2.7.8.5
   Glycerol-3-phosphate + CDP-1,2-diisoheptadecanoylglycerol <-> CMP + Diisoheptadecanoylphosphatidylglycerophosphate  (cytosol)
   Genes: CLOSA_RS09870

69. isoheptadecanoyl-Phosphatidylglycerophosphate phosphohydrolase, EC 3.1.3.27
   H2O + Diisoheptadecanoylphosphatidylglycerophosphate -> Phosphate + H+ + Diisoheptadecanoylphosphatidylglycerol  (cytosol)
   Genes: CLOSA_RS10915

70. isoheptadecanoyl-CDPdiacylglycerol-serine O-phosphatidyltransferase, EC 2.7.8.8
   L-Serine + CDP-1,2-diisoheptadecanoylglycerol -> CMP + 2 H+ + Diisoheptadecanoylphosphatidylserine  (cytosol)

71. isoheptadecanoyl-phosphatidylserine decarboxylase, EC 4.1.1.65
   2 H+ + Diisoheptadecanoylphosphatidylserine -> CO2 + Diisoheptadecanoylphosphatidylethanolamine  (cytosol)

72. isoheptadecanoyl-phosphatidic acid phosphatase, EC 3.1.3.4
   H2O + 1,2-diisoheptadecanoyl-sn-glycerol 3-phosphate -> Phosphate + H+ + 1,2-Diisoheptadecanoyl-sn-glycerol  (cytosol)

73. isoheptadecanoyl-UDP-glucosyltransferase (monoglucosyl)
   UDP-glucose + 1,2-Diisoheptadecanoyl-sn-glycerol -> UDP + Monoglucosyl-1,2 diisoheptadecanoylglycerol  (cytosol)

74. isoheptadecanoyl-UDP-glucosyltransferase (diglucosyl)
   UDP-glucose + Monoglucosyl-1,2 diisoheptadecanoylglycerol -> UDP + Diglucosyl-1,2 diisoheptadecanoylglycerol  (cytosol)

75. isoheptadecanoyl-lipoteichoic acid synthesis (n=24), linked, unsubstituted, EC 2.7.8.12
   24 CDPglycerol + Diglucosyl-1,2 diisoheptadecanoylglycerol -> 24 CMP + 24 H+ + Isoheptadecanoyllipoteichoic acid (n=24), linked, unsubstituted  (cytosol)

76. isoheptadecanoyl-lipoteichoic acid synthesis (n=24), linked, N-acetylglucosamine substituted, EC 2.7.8.-
   24 UDP-N-acetylglucosamine + Isoheptadecanoyllipoteichoic acid (n=24), linked, unsubstituted -> 24 UDP + Isoheptadecanoyllipoteichoic acid (n=24), linked, N-acetyl-D-glucosamine  (cytosol)

77. isoheptadecanoyl-lipoteichoic acid synthesis (n=24), unlinked, D-alanine substituted
   24 ATP + 24 D-Alanine + Isoheptadecanoyllipoteichoic acid (n=24), linked, unsubstituted -> 24 PPi + 24 AMP + 48 H+ + Isoheptadecanoyllipoteichoic acid (n=24), linked, D-alanine substituted  (cytosol)

78. isoheptadecanoyl-lipoteichoic acid synthesis (n=24), linked, glucose substituted, EC 2.4.1.52
   24 UDP-glucose + Isoheptadecanoyllipoteichoic acid (n=24), linked, unsubstituted -> 24 UDP + Isoheptadecanoyllipoteichoic acid (n=24), linked, glucose substituted  (cytosol)

79. 3-methylbutanoyl-CoA:[acyl-carrier-protein] transferase, EC 2.3.1.0
   Isovaleryl-CoA + ACP <-> CoA + H+ + isovaleryl-ACP  (cytosol)
   Genes: CLOSA_RS00220

80. 3-methylbutanoyl-ACP:malonyl-[acyl-carrier-protein] C-acyltransferase (decarboxylating), EC 2.3.1.0
   Malonyl-acyl-carrierprotein- + isovaleryl-ACP -> CO2 + ACP + 5-methyl-3-oxo-hexanoyl-ACP  (cytosol)
   Genes: CLOSA_RS00230 and CLOSA_RS00205

81. 5-methyl-3-oxo-hexanoyl-ACP:NADP+ oxidoreductase, EC 1.1.1.0
   NADPH + H+ + 5-methyl-3-oxo-hexanoyl-ACP <-> NADP + 5-methyl-3-hydroxy-hexanoyl-ACP  (cytosol)
   Genes: CLOSA_RS11300 and CLOSA_RS03135 and CLOSA_RS00225 and CLOSA_RS13465 and CLOSA_RS00575 and CLOSA_RS01470

82. 5-methyl-3-hydroxy-hexanoyl-ACP hydro-lyase, EC 4.2.1.0
   5-methyl-3-hydroxy-hexanoyl-ACP -> H2O + 5-methyl-trans-hex-2-enoyl-ACP  (cytosol)

83. 5-methyl-trans-hex-2-enoyl-ACP:NAD+ oxidoreductase (A-specific), EC 1.3.1.0
   NADH + H+ + 5-methyl-trans-hex-2-enoyl-ACP -> NAD + 5-methyl-hexanoyl-ACP  (cytosol)

84. 5-methyl-hexanoyl-ACP:malonyl-[acyl-carrier-protein] C-acyltransferase (decarboxylating), EC 2.3.1.0
   Malonyl-acyl-carrierprotein- + 5-methyl-hexanoyl-ACP -> CO2 + ACP + 7-methyl-3-oxo-octanoyl-ACP  (cytosol)
   Genes: CLOSA_RS00230 and CLOSA_RS00205

85. 7-methyl-3-oxo-octanoyl-ACP:NADP+ oxidoreductase, EC 1.1.1.0
   NADPH + H+ + 7-methyl-3-oxo-octanoyl-ACP <-> NADP + 7-methyl-3-hydroxy-octanoyl-ACP  (cytosol)
   Genes: CLOSA_RS11300 and CLOSA_RS03135 and CLOSA_RS00225 and CLOSA_RS13465 and CLOSA_RS00575 and CLOSA_RS01470

86. 7-methyl-3-hydroxy-octanoyl-ACP hydro-lyase, EC 4.2.1.0
   7-methyl-3-hydroxy-octanoyl-ACP -> H2O + 7-methyl-trans-oct-2-enoyl-ACP  (cytosol)

87. 7-methyl-trans-oct-2-enoyl-ACP:NAD+ oxidoreductase (A-specific), EC 1.3.1.0
   NADH + H+ + 7-methyl-trans-oct-2-enoyl-ACP -> NAD + 7-methyl-octanoyl-ACP  (cytosol)

88. 7-methyl-octanoyl-ACP:malonyl-[acyl-carrier-protein] C-acyltransferase (decarboxylating), EC 2.3.1.0
   Malonyl-acyl-carrierprotein- + 7-methyl-octanoyl-ACP -> CO2 + ACP + 9-methyl-3-oxo-decanoyl-ACP  (cytosol)
   Genes: CLOSA_RS00230 and CLOSA_RS00205

89. 9-methyl-3-oxo-decanoyl-ACP:NADP+ oxidoreductase, EC 1.1.1.0
   NADPH + H+ + 9-methyl-3-oxo-decanoyl-ACP <-> NADP + 9-methyl-3-hydroxy-decanoyl-ACP  (cytosol)
   Genes: CLOSA_RS11300 and CLOSA_RS03135 and CLOSA_RS00225 and CLOSA_RS13465 and CLOSA_RS00575 and CLOSA_RS01470

90. 9-methyl-3-hydroxy-decanoyl-ACP hydro-lyase, EC 4.2.1.0
   9-methyl-3-hydroxy-decanoyl-ACP -> H2O + 9-methyl-trans-dec-2-enoyl-ACP  (cytosol)

91. 9-methyl-trans-dec-2-enoyl-ACP:NAD+ oxidoreductase (A-specific), EC 1.3.1.0
   NADH + H+ + 9-methyl-trans-dec-2-enoyl-ACP -> NAD + 9-methyl-decanoyl-ACP  (cytosol)

92. 9-methyl-decanoyl-ACP:malonyl-[acyl-carrier-protein] C-acyltransferase (decarboxylating), EC 2.3.1.0
   Malonyl-acyl-carrierprotein- + 9-methyl-decanoyl-ACP -> CO2 + ACP + 11-methyl-3-oxo-dodecanoyl-ACP  (cytosol)
   Genes: CLOSA_RS00230 and CLOSA_RS00205

93. 11-methyl-3-oxo-dodecanoyl-ACP:NADP+ oxidoreductase, EC 1.1.1.0
   NADPH + H+ + 11-methyl-3-oxo-dodecanoyl-ACP <-> NADP + 11-methyl-3-hydroxy-dodecanoyl-ACP  (cytosol)
   Genes: CLOSA_RS11300 and CLOSA_RS03135 and CLOSA_RS00225 and CLOSA_RS13465 and CLOSA_RS00575 and CLOSA_RS01470

94. 11-methyl-3-hydroxy-dodecanoyl-ACP hydro-lyase, EC 4.2.1.0
   11-methyl-3-hydroxy-dodecanoyl-ACP -> H2O + 11-methyl-trans-dodec-2-enoyl-ACP  (cytosol)

95. 11-methyl-trans-dodec-2-enoyl-ACP:NAD+ oxidoreductase (A-specific), EC 1.3.1.0
   NADH + H+ + 11-methyl-trans-dodec-2-enoyl-ACP -> NAD + 11-methyl-dodecanoyl-ACP  (cytosol)

96. 11-methyl-dodecanoyl-ACP:malonyl-[acyl-carrier-protein] C-acyltransferase (decarboxylating), EC 2.3.1.0
   Malonyl-acyl-carrierprotein- + 11-methyl-dodecanoyl-ACP -> CO2 + ACP + 13-methyl-3-oxo-tetra-decanoyl-ACP  (cytosol)
   Genes: CLOSA_RS00230 and CLOSA_RS00205

97. 13-methyl-3-oxo-tetra-decanoyl-ACP:NADP+ oxidoreductase, EC 1.1.1.0
   NADPH + H+ + 13-methyl-3-oxo-tetra-decanoyl-ACP <-> NADP + 13-methyl-3-hydroxy-tetra-decanoyl-ACP  (cytosol)
   Genes: CLOSA_RS11300 and CLOSA_RS03135 and CLOSA_RS00225 and CLOSA_RS13465 and CLOSA_RS00575 and CLOSA_RS01470